Organism: Bos taurus
Category: Metabolic
Propagated by homology from PW020527

Summary:
A triglyceride (TG, triacylglycerol, TAG, or triacylglyceride) is an ester derived from glycerol and three fatty acids. Triglycerides are the main constituents of body fat in humans and other animals, as well as vegetable fat. They are also present in the blood to enable the bidirectional transference of adipose fat and blood glucose from the liver, and are a major component of human skin oils. (Wikipedia) De novo biosynthesis of triglycerides is also known as the phosphatidic acid pathway, and it is mainly associated with the liver and adipose tissue. All membrane-localized enzymes are coloured dark green in the image. First, dihydroxyacetone phosphate (or glycerone phosphate) from glycolysis is used by the cytosolic enzyme glycerol-3-phosphate dehydrogenase [NAD(+)] to synthesize sn-glycerol 3-phosphate. Second, the mitochondrial outer membrane enzyme glycerol-3-phosphate acyltransferase esterifies an acyl-group to the sn-1 position of sn-glycerol 3-phosphate to form 1-acyl-sn-glycerol 3-phosphate (lysophosphatidic acid or LPA). The next three steps are localized to the endoplasmic reticulum membrane. The enzyme 1-acyl-sn-glycerol-3-phosphate acyltransferase converts LPA into phosphatidic acid (1,2-diacyl-sn-glycerol 3-phosphate) by esterifying an acyl-group to the sn-2 position of the glycerol backbone. Next, magnesium-dependent phosphatidate phosphatase catalyzes the conversion of phosphatidic acid into diacylglycerol. Last, the enzyme diacylglycerol O-acyltransferase synthesizes triacylglycerol from diacylglycerol and a fatty acyl-CoA.

Reactions among these elements:
1. Dihydroxyacetone phosphate + NADH => Glycerol 3-phosphate + NAD; catalysed by Glycerol-3-phosphate dehydrogenase [NAD(+)], cytoplasmic (GPD1)
2. Docosanoyl-CoA + Glycerol 3-phosphate => Coenzyme A + LysoPA(22:0/0:0); catalysed by Glycerol-3-phosphate acyltransferase (GNPAT)
3. LysoPA(22:0/0:0) + Myristoleoyl-CoA => Coenzyme A + PA(22:0/14:1(9Z)); catalysed by 1-Acyl-sn-glycerol-3-phosphate acyltransferase
4. PA(22:0/14:1(9Z)) + Water => DG(22:0/14:1(9Z)/0:0) + Phosphate; catalysed by Phosphatidate phosphatase
5. DG(22:0/14:1(9Z)/0:0) + Clupanodonoyl-CoA => TG(22:0/14:1(9Z)/22:5(7Z,10Z,13Z,16Z,19Z)) + Coenzyme A; catalysed by Diacylglycerol O-acyltransferase

Proteins:
Glycerol-3-phosphate dehydrogenase [NAD(+)], cytoplasmic (GPD1, Q5EA88)

Metabolites:
Clupanodonoyl-CoA; Coenzyme A; DG(22:0/14:1(9Z)/0:0); Dihydroxyacetone phosphate; Docosanoyl-CoA; Glycerol 3-phosphate; Hydrogen Ion; LysoPA(22:0/0:0); Myristoleoyl-CoA; NAD; NADH; PA(22:0/14:1(9Z)); Phosphate; TG(22:0/14:1(9Z)/22:5(7Z,10Z,13Z,16Z,19Z)); Water

Pathway: De Novo Triacylglycerol Biosynthesis TG(22:0/14:1(9Z)/22:5(7Z,10Z,13Z,16Z,19Z)) (PW154883)